Organism: Sutterella parvirubra YIT 11816
Category: Metabolite Pathway / Metabolic
Propagated by homology from SMP0000905

## Summary
The synthesis of amino sugars and nucleotide sugars starts with the phosphorylation of N-Acetylmuramic acid (MurNac) through its transport from the periplasmic space to the cytoplasm. Once in the cytoplasm, MurNac and water undergo a reversible reaction through a N-acetylmuramic acid 6-phosphate etherase, producing a D-lactic acid and N-Acetyl-D-Glucosamine 6-phosphate. This latter compound can also be introduced into the cytoplasm through a phosphorylating PTS permase in the inner membrane that allows for the transport of N-Acetyl-D-glucosamine from the periplasmic space. N-Acetyl-D-Glucosamine 6-phosphate can also be obtained from chitin dependent reactions. Chitin is hydrated through a bifunctional chitinase to produce chitobiose. This in turn gets hydrated by a beta-hexosaminidase to produce N-acetyl-D-glucosamine. The latter undergoes an atp dependent phosphorylation leading to the production of N-Acetyl-D-Glucosamine 6-phosphate. N-Acetyl-D-Glucosamine 6-phosphate is then be deacetylated in order to produce Glucosamine 6-phosphate through a N-acetylglucosamine-6-phosphate deacetylase. This compound can either be isomerized or deaminated into Beta-D-fructofuranose 6-phosphate through a glucosamine-fructose-6-phosphate aminotransferase and a glucosamine-6-phosphate deaminase respectively. Glucosamine 6-phosphate undergoes a reversible reaction to glucosamine 1 phosphate through a phosphoglucosamine mutase. This compound is then acetylated through a bifunctional protein glmU to produce a N-Acetyl glucosamine 1-phosphate. N-Acetyl glucosamine 1-phosphate enters the nucleotide sugar synthesis by reacting with UTP and hydrogen ion through a bifunctional protein glmU releasing pyrophosphate and a Uridine diphosphate-N-acetylglucosamine.This compound can either be isomerized into a UDP-N-acetyl-D-mannosamine or undergo a reaction with phosphoenolpyruvic acid through UDP-N-acetylglucosamine 1-carboxyvinyltransferase releasing a phosphate and a UDP-N-Acetyl-alpha-D-glucosamine-enolpyruvate. UDP-N-acetyl-D-mannosamine undergoes a NAD dependent dehydrogenation through a UDP-N-acetyl-D-mannosamine dehydrogenase, releasing NADH, a hydrogen ion and a UDP-N-Acetyl-alpha-D-mannosaminuronate, This compound is then used in the production of enterobacterial common antigens. UDP-N-Acetyl-alpha-D-glucosamine-enolpyruvate is reduced through a NADPH dependent UDP-N-acetylenolpyruvoylglucosamine reductase, releasing a NADP and a UDP-N-acetyl-alpha-D-muramate. The latter is also involved in the D-glutamine and D-glutamate metabolism.

Pathway: Amino Sugar and Nucleotide Sugar Metabolism I (SMP0432423)